Butanoate metabolism in Streptococcus sp. HSISB1
Subsystem of 1316409.3 (emmamglass/Bacterial_Pathogens_GENRE_Database), a genome-scale metabolic model of Streptococcus sp. HSISB1. It holds 6 reactions and 4 genes.
The model file names no subsystems; reactions are grouped by the subsystem or pathway that their identifiers have in BiGG, VMH, KEGG or MetaCyc, so a group may be only a fragment of its pathway.
Identifiers like slu:KE3_0471 are KEGG genes, often of other species, which seem to stand in for this genome's matching genes.

1. (S,S)-Butane-2,3-diol:NAD+ oxidoreductase, EC 1.1.1.76
   (S,S)-2,3-Butanediol + NAD <-> NADH + H+ + ACTN  (cytosol)
   Genes: slu:KE3_0471

2. Acetoin:NAD+ oxidoreductase, EC 1.1.1.-, 1.1.1.304, 1.1.1.5
   ACTN + NAD <-> DTYL + NADH + H+  (cytosol)
   Genes: slu:KE3_0471

3. (R)-Acetoin:NAD+ oxidoreductase, EC 1.1.1.303
   (-)-acetoin + NAD <-> NADH + H+ + DTYL  (cytosol)
   Genes: slu:KE3_0471

4. (R,R)-Butane-2,3-diol:NAD+ oxidoreductase, EC 1.1.1.4
   BDOH + NAD <-> NADH + H+ + ACTN  (cytosol)
   Genes: slu:KE3_0471

5. butanal dehydrogenase, EC 1.2.1.10, 1.2.1.57, 1.2.1.87
   Butanal + NAD + CoA <-> Butyryl-CoA + NADH + H+  (cytosol)
   Genes: sif:Sinf_0222 or slu:KE3_0170

6. (S)-2-Hydroxy-2-Methyl-3-Oxobutanoate Carboxy-Lyase, EC 4.1.1.5
   H+ + (2S)-2-hydroxy-2-methyl-3-oxobutanoate -> CO2 + (-)-acetoin  (cytosol)
   Genes: slu:KE3_0726